Exchange/demand reaction in Lachnospira nov ERR1203977
Subsystem of AGORA2 Lachnospira nov ERR1203977, a genome-scale metabolic model of Lachnospira nov ERR1203977, version 2.01. It holds 113 reactions and 112 genes.
Reactions are grouped by the subsystem they have in other AGORA2 strains.

reaction | equation | compartment | EC | gene rule | PMID
Demand for ATP, Cytosolic | ATP + Water => ADP + proton + hydrogenphosphate | cytoplasm | - | - | -
DNA replication | => DNA replication | cytoplasm | - | ERR1203977.contigs.RAST.CDS.761 and ERR1203977.contigs.RAST.CDS.1424 and ERR1203977.contigs.RAST.CDS.847 and ERR1203977.contigs.RAST.CDS.1163 and unknown gene and ERR1203977.contigs.RAST.CDS.1231 and ERR1203977.contigs.RAST.CDS.1148 and (ERR1203977.contigs.RAST.CDS.888 or ERR1203977.contigs.RAST.CDS.1234) and ERR1203977.contigs.RAST.CDS.1235 and ERR1203977.contigs.RAST.CDS.887 and ERR1203977.contigs.RAST.CDS.1230 and ERR1203977.contigs.RAST.CDS.1512 and unknown gene and ERR1203977.contigs.RAST.CDS.1788 and (ERR1203977.contigs.RAST.CDS.901 or ERR1203977.contigs.RAST.CDS.305 or ERR1203977.contigs.RAST.CDS.44 or ERR1203977.contigs.RAST.CDS.34 or ERR1203977.contigs.RAST.CDS.2693) and (ERR1203977.contigs.RAST.CDS.2281 or ERR1203977.contigs.RAST.CDS.2662) and ERR1203977.contigs.RAST.CDS.879 and (ERR1203977.contigs.RAST.CDS.1021 or ERR1203977.contigs.RAST.CDS.2729) and unknown gene and ERR1203977.contigs.RAST.CDS.808 and unknown gene and ERR1203977.contigs.RAST.CDS.809 and (ERR1203977.contigs.RAST.CDS.2388 or ERR1203977.contigs.RAST.CDS.2560 or ERR1203977.contigs.RAST.CDS.1372) | -
Protein biosynthesis | => Protein biosynthesis | cytoplasm | - | ERR1203977.contigs.RAST.CDS.2570 and ERR1203977.contigs.RAST.CDS.1747 and ERR1203977.contigs.RAST.CDS.2860 and ERR1203977.contigs.RAST.CDS.2848 and (ERR1203977.contigs.RAST.CDS.355 or ERR1203977.contigs.RAST.CDS.2111) and ERR1203977.contigs.RAST.CDS.2851 and ERR1203977.contigs.RAST.CDS.1273 and ERR1203977.contigs.RAST.CDS.2381 and ERR1203977.contigs.RAST.CDS.2869 and ERR1203977.contigs.RAST.CDS.1794 and ERR1203977.contigs.RAST.CDS.2853 and ERR1203977.contigs.RAST.CDS.1779 and ERR1203977.contigs.RAST.CDS.773 and ERR1203977.contigs.RAST.CDS.2857 and ERR1203977.contigs.RAST.CDS.1540 and ERR1203977.contigs.RAST.CDS.2855 and ERR1203977.contigs.RAST.CDS.1698 and ERR1203977.contigs.RAST.CDS.1782 and ERR1203977.contigs.RAST.CDS.357 and ERR1203977.contigs.RAST.CDS.2850 and ERR1203977.contigs.RAST.CDS.2879 and ERR1203977.contigs.RAST.CDS.1326 and ERR1203977.contigs.RAST.CDS.2873 and ERR1203977.contigs.RAST.CDS.2245 and unknown gene and ERR1203977.contigs.RAST.CDS.1697 and ERR1203977.contigs.RAST.CDS.2862 and ERR1203977.contigs.RAST.CDS.2280 and ERR1203977.contigs.RAST.CDS.1686 and ERR1203977.contigs.RAST.CDS.1745 and unknown gene and ERR1203977.contigs.RAST.CDS.2822 and ERR1203977.contigs.RAST.CDS.2846 and ERR1203977.contigs.RAST.CDS.2847 and ERR1203977.contigs.RAST.CDS.1592 and ERR1203977.contigs.RAST.CDS.1510 and ERR1203977.contigs.RAST.CDS.1990 and ERR1203977.contigs.RAST.CDS.2849 and ERR1203977.contigs.RAST.CDS.2832 and ERR1203977.contigs.RAST.CDS.1584 and ERR1203977.contigs.RAST.CDS.2871 and ERR1203977.contigs.RAST.CDS.1229 and ERR1203977.contigs.RAST.CDS.2852 and ERR1203977.contigs.RAST.CDS.2284 and ERR1203977.contigs.RAST.CDS.2861 and ERR1203977.contigs.RAST.CDS.2878 and ERR1203977.contigs.RAST.CDS.2001 and ERR1203977.contigs.RAST.CDS.2858 and ERR1203977.contigs.RAST.CDS.1172 and ERR1203977.contigs.RAST.CDS.1016 and ERR1203977.contigs.RAST.CDS.2854 and ERR1203977.contigs.RAST.CDS.1215 and ERR1203977.contigs.RAST.CDS.2845 and unknown gene and ERR1203977.contigs.RAST.CDS.2859 and ERR1203977.contigs.RAST.CDS.1593 and ERR1203977.contigs.RAST.CDS.2844 and ERR1203977.contigs.RAST.CDS.1136 and ERR1203977.contigs.RAST.CDS.878 and ERR1203977.contigs.RAST.CDS.2870 and ERR1203977.contigs.RAST.CDS.2864 and ERR1203977.contigs.RAST.CDS.2831 and ERR1203977.contigs.RAST.CDS.2827 and ERR1203977.contigs.RAST.CDS.356 and ERR1203977.contigs.RAST.CDS.2828 and ERR1203977.contigs.RAST.CDS.1627 and ERR1203977.contigs.RAST.CDS.2282 and unknown gene and ERR1203977.contigs.RAST.CDS.2826 and ERR1203977.contigs.RAST.CDS.2863 and ERR1203977.contigs.RAST.CDS.2002 and ERR1203977.contigs.RAST.CDS.2856 and ERR1203977.contigs.RAST.CDS.1294 and unknown gene and ERR1203977.contigs.RAST.CDS.1382 and ERR1203977.contigs.RAST.CDS.1361 and ERR1203977.contigs.RAST.CDS.358 | -
RNA transcription | => RNA transcription | cytoplasm | - | ERR1203977.contigs.RAST.CDS.1619 and ERR1203977.contigs.RAST.CDS.1228 and ERR1203977.contigs.RAST.CDS.1093 and unknown genes and ERR1203977.contigs.RAST.CDS.2829 and ERR1203977.contigs.RAST.CDS.2830 and (ERR1203977.contigs.RAST.CDS.814 or ERR1203977.contigs.RAST.CDS.2276 or ERR1203977.contigs.RAST.CDS.1020) and unknown gene and ERR1203977.contigs.RAST.CDS.2386 and unknown gene and ERR1203977.contigs.RAST.CDS.1789 and ERR1203977.contigs.RAST.CDS.2872 | -
Boundary reactions, cytoplasm, leaves the system: 4-Hydroxy-benzyl alcohol; 5-deoxyribose; Biotin.
Boundary reactions, cytoplasm, both ways: 4,5-dihydroxy-2,3-pentanedione; Produced biomass; Peptidoglycan polymer (n-1 subunits).
Boundary reactions, extracellular, both ways: meso-2,6-Diaminoheptanedioate; Acetate; Acetaldehyde; N-acetyl-D-glucosamine; Adenosylcobalamin; L-alanine; L-alanyl-L-aspartate; L-alanyl-L-glutamine; L-alanyl-L-glutamate; L-alanylglycine; L-alanyl-L-histidine; L-alanyl-L-leucine; L-alanyl-L-threonine; L-arabinose; Arbutin; L-arginine; Arsenobetaine; L-asparagine; Biotin; calcium(2+); Cob(I)alamin; Cob(II)alamin; Cadmium; L-cysteinylglycine; Chloride; Carbon dioxide; Co2+; chromate; Cu2+; Ethanol; Fe2+; Fe3+; Ferrichrome; Folate; Formate; D-Fructose; Fumarate; galactitol; D-Glucosamine; D-glucose; L-glutamine; L-glutamate; Glycyl-L-asparagine; Glycyl-L-aspartate; glycine betaine; Gly-Cys; Glycyl-L-glutamine; Glycyl-L-glutamate; Glycylleucine; Glycyl-L-methionine; Glycylphenylalanine; Glycylproline; Glycyl-L-tyrosine; proton; Hydrogen; Water; Hg2+; L-histidine; Hypoxanthine; potassium; D-lactate; L-lactate; L-leucine; Maltose; Maltohexaose; maltotriose; D-Mannose; Melibiose; L-methionine; L-methionyl-L-alanine; magnesium; Mn2+; D-Mannitol; Menaquinone 7; Sodium; Ammonium; Nitrate; O2; octadecanoate (n-C18:0); Ornithine; Lead; L-phenylalanine; Protoheme; hydrogenphosphate; (R)-Pantothenate; L-proline; Putrescine; Riboflavin; Salicin; D-glucitol; sulfate; Spermidine; Succinate; Sucrose; Taurine; Thiamin; Thymidine; Trehalose; thiosulfate(2-); L-tyrosine; uracil; aldehydo-D-xylose; Zinc.

Genes: ERR1203977.contigs.RAST.CDS.761, ERR1203977.contigs.RAST.CDS.1424, ERR1203977.contigs.RAST.CDS.847, ERR1203977.contigs.RAST.CDS.1163, ERR1203977.contigs.RAST.CDS.1231, ERR1203977.contigs.RAST.CDS.1148, ERR1203977.contigs.RAST.CDS.888, ERR1203977.contigs.RAST.CDS.1234, ERR1203977.contigs.RAST.CDS.1235, ERR1203977.contigs.RAST.CDS.887, ERR1203977.contigs.RAST.CDS.1230, ERR1203977.contigs.RAST.CDS.1512, ERR1203977.contigs.RAST.CDS.1788, ERR1203977.contigs.RAST.CDS.901, ERR1203977.contigs.RAST.CDS.305, ERR1203977.contigs.RAST.CDS.44, ERR1203977.contigs.RAST.CDS.34, ERR1203977.contigs.RAST.CDS.2693, ERR1203977.contigs.RAST.CDS.2281, ERR1203977.contigs.RAST.CDS.2662, ERR1203977.contigs.RAST.CDS.879, ERR1203977.contigs.RAST.CDS.1021, ERR1203977.contigs.RAST.CDS.2729, ERR1203977.contigs.RAST.CDS.808, ERR1203977.contigs.RAST.CDS.809, ERR1203977.contigs.RAST.CDS.2388, ERR1203977.contigs.RAST.CDS.2560, ERR1203977.contigs.RAST.CDS.1372, ERR1203977.contigs.RAST.CDS.2570, ERR1203977.contigs.RAST.CDS.1747, ERR1203977.contigs.RAST.CDS.2860, ERR1203977.contigs.RAST.CDS.2848, ERR1203977.contigs.RAST.CDS.355, ERR1203977.contigs.RAST.CDS.2111, ERR1203977.contigs.RAST.CDS.2851, ERR1203977.contigs.RAST.CDS.1273, ERR1203977.contigs.RAST.CDS.2381, ERR1203977.contigs.RAST.CDS.2869, ERR1203977.contigs.RAST.CDS.1794, ERR1203977.contigs.RAST.CDS.2853, ERR1203977.contigs.RAST.CDS.1779, ERR1203977.contigs.RAST.CDS.773, ERR1203977.contigs.RAST.CDS.2857, ERR1203977.contigs.RAST.CDS.1540, ERR1203977.contigs.RAST.CDS.2855, ERR1203977.contigs.RAST.CDS.1698, ERR1203977.contigs.RAST.CDS.1782, ERR1203977.contigs.RAST.CDS.357, ERR1203977.contigs.RAST.CDS.2850, ERR1203977.contigs.RAST.CDS.2879, ERR1203977.contigs.RAST.CDS.1326, ERR1203977.contigs.RAST.CDS.2873, ERR1203977.contigs.RAST.CDS.2245, ERR1203977.contigs.RAST.CDS.1697, ERR1203977.contigs.RAST.CDS.2862, ERR1203977.contigs.RAST.CDS.2280, ERR1203977.contigs.RAST.CDS.1686, ERR1203977.contigs.RAST.CDS.1745, ERR1203977.contigs.RAST.CDS.2822, ERR1203977.contigs.RAST.CDS.2846, ERR1203977.contigs.RAST.CDS.2847, ERR1203977.contigs.RAST.CDS.1592, ERR1203977.contigs.RAST.CDS.1510, ERR1203977.contigs.RAST.CDS.1990, ERR1203977.contigs.RAST.CDS.2849, ERR1203977.contigs.RAST.CDS.2832, ERR1203977.contigs.RAST.CDS.1584, ERR1203977.contigs.RAST.CDS.2871, ERR1203977.contigs.RAST.CDS.1229, ERR1203977.contigs.RAST.CDS.2852, ERR1203977.contigs.RAST.CDS.2284, ERR1203977.contigs.RAST.CDS.2861, ERR1203977.contigs.RAST.CDS.2878, ERR1203977.contigs.RAST.CDS.2001, ERR1203977.contigs.RAST.CDS.2858, ERR1203977.contigs.RAST.CDS.1172, ERR1203977.contigs.RAST.CDS.1016, ERR1203977.contigs.RAST.CDS.2854, ERR1203977.contigs.RAST.CDS.1215, ERR1203977.contigs.RAST.CDS.2845, ERR1203977.contigs.RAST.CDS.2859, ERR1203977.contigs.RAST.CDS.1593, ERR1203977.contigs.RAST.CDS.2844, ERR1203977.contigs.RAST.CDS.1136, ERR1203977.contigs.RAST.CDS.878, ERR1203977.contigs.RAST.CDS.2870, ERR1203977.contigs.RAST.CDS.2864, ERR1203977.contigs.RAST.CDS.2831, ERR1203977.contigs.RAST.CDS.2827, ERR1203977.contigs.RAST.CDS.356, ERR1203977.contigs.RAST.CDS.2828, ERR1203977.contigs.RAST.CDS.1627, ERR1203977.contigs.RAST.CDS.2282, ERR1203977.contigs.RAST.CDS.2826, ERR1203977.contigs.RAST.CDS.2863, ERR1203977.contigs.RAST.CDS.2002, ERR1203977.contigs.RAST.CDS.2856, ERR1203977.contigs.RAST.CDS.1294, ERR1203977.contigs.RAST.CDS.1382, ERR1203977.contigs.RAST.CDS.1361, ERR1203977.contigs.RAST.CDS.358, ERR1203977.contigs.RAST.CDS.1619, ERR1203977.contigs.RAST.CDS.1228, ERR1203977.contigs.RAST.CDS.1093, ERR1203977.contigs.RAST.CDS.2829, ERR1203977.contigs.RAST.CDS.2830, ERR1203977.contigs.RAST.CDS.814, ERR1203977.contigs.RAST.CDS.2276, ERR1203977.contigs.RAST.CDS.1020, ERR1203977.contigs.RAST.CDS.2386, ERR1203977.contigs.RAST.CDS.1789, ERR1203977.contigs.RAST.CDS.2872